Cardiolipin Biosynthesis CL(16:0/18:0/16:0/20:3(11Z,14Z,17Z)) (SMP0693522)

Organism: Rattus norvegicus
Category: Metabolite Pathway / Metabolic
Propagated by homology from SMP0238030

Summary
Cardiolipin (CL) is an important component of the inner mitochondrial membrane where it constitutes about 20% of the total lipid composition. It is essential for the optimal function of numerous enzymes that are involved in mitochondrial energy metabolism (Wikipedia). Cardiolipin biosynthesis occurs mainly in the mitochondria, but there also exists an alternative synthesis route for CDP-diacylglycerol that takes place in the endoplasmic reticulum. This second route may supplement this pathway. All membrane-localized enzymes are coloured dark green in the image. First, dihydroxyacetone phosphate (or glycerone phosphate) from glycolysis is used by the cytosolic enzyme glycerol-3-phosphate dehydrogenase [NAD(+)] to synthesize sn-glycerol 3-phosphate. Second, the mitochondrial outer membrane enzyme glycerol-3-phosphate acyltransferase esterifies an acyl-group to the sn-1 position of sn-glycerol 3-phosphate to form 1-acyl-sn-glycerol 3-phosphate (lysophosphatidic acid or LPA). Third, the enzyme 1-acyl-sn-glycerol-3-phosphate acyltransferase converts LPA into phosphatidic acid (PA or 1,2-diacyl-sn-glycerol 3-phosphate) by esterifying an acyl-group to the sn-2 position of the glycerol backbone. PA is then transferred to the inner mitochondrial membrane to continue cardiolipin synthesis. Fourth, magnesium-dependent phosphatidate cytidylyltransferase catalyzes the conversion of PA into CDP-diacylglycerol. Fifth, CDP-diacylglycerol--glycerol-3-phosphate 3-phosphatidyltransferase synthesizes phosphatidylglycerophosphate (PGP). Sixth, phosphatidylglycerophosphatase and protein-tyrosine phosphatase dephosphorylates PGP to form phosphatidylglycerol (PG). Last, cardiolipin synthase catalyzes the synthesis of cardiolipin by transferring a phosphatidyl group from a second CDP-diacylglycerol to PG. It requires a divalent metal cation cofactor.

References
PMID 15057822, PMID 22673903, PMID 15489334, PMID 15632090